. (ModelSEED/MicrobiomeNotebooks): Citrate cycle (TCA cycle)
Organism: Bifidobacterium breve DSM 20213 = JCM 1192
6 reactions and 5 genes.
The model file names no subsystems; reactions are grouped by the subsystem or pathway that their identifiers have in BiGG, VMH, KEGG or MetaCyc, so a group may be only a fragment of its pathway.

reaction | equation | compartment | EC | gene rule | PMID
Succinate:CoA ligase (ADP-forming) | ATP + CoA + Succinate <-> ADP + Phosphate + Succinyl-CoA | cytosol | 6.2.1.5 | AMDJJA_04955 and AMDJJA_04950 | -
Isocitrate:NADP+ oxidoreductase (decarboxylating) | NADP + Isocitrate <-> NADPH + H+ + Oxalosuccinate | cytosol | 1.1.1.42 | AMDJJA_05425 | -
oxalosuccinate carboxy-lyase (2-oxoglutarate-forming) | H+ + Oxalosuccinate -> CO2 + 2-Oxoglutarate | cytosol | 1.1.1.42, 4.1.1.- | AMDJJA_05425 | -
isocitrate hydro-lyase (cis-aconitate-forming) | Isocitrate <-> H2O + cis-Aconitate | cytosol | 4.2.1.3 | AMDJJA_06145 | -
citrate hydro-lyase (cis-aconitate-forming) | Citrate <-> H2O + cis-Aconitate | cytosol | 4.2.1.3, 4.2.1.4 | AMDJJA_06145 | -
acetyl-CoA:oxaloacetate C-acetyltransferase (thioester-hydrolysing) | H2O + Acetyl-CoA + Oxaloacetate -> CoA + H+ + Citrate | cytosol | 2.3.3.1, 2.3.3.16, 2.3.3.3 | AMDJJA_07740 | -